Glycine, serine, alanine, and threonine metabolism in Bifidobacterium animalis lactis Bi-07
Subsystem of AGORA 1.03 Bifidobacterium animalis lactis Bi-07, a genome-scale metabolic model of Bifidobacterium animalis lactis Bi-07. It holds 15 reactions and 14 genes.

1. L-2-amino-3-oxobutanoate decarboxylation (spontaneous), EC 1.1.1.381
   L-2-amino-3-oxobutanoic acid + H+ -> ammonioacetone + CO2  (cytosol)

2. aspartate kinase, irreversible
   L-aspartate(1-) + ATP -> 4-Phospho-L-aspartate + ADP  (cytosol)
   Genes: 742729.5.peg.1040 or (742729.5.peg.217 and 742729.5.peg.218)

3. aspartate-semialdehyde dehydrogenase, EC 1.2.1.11
   L-Aspartate 4-semialdehyde + NADP+ + phosphate <-> 4-Phospho-L-aspartate + H+ + NADPH  (cytosol)
   Genes: 742729.5.peg.219

4. glycine cleavage complex, EC 2.1.2.10
   S-Aminomethyldihydrolipoylprotein + 5,6,7,8-Tetrahydrofolate -> Dihydrolipolprotein + 5,10-Methylenetetrahydrofolate + Ammonium  (cytosol)
   Genes: 742729.5.peg.1374

5. glycine-cleavage complex, EC 1.8.1.4
   Dihydrolipolprotein + NAD+ -> H+ + Lipoylprotein + NADH  (cytosol)
   Genes: (742729.5.peg.1374) or (742729.5.peg.1374)

6. homoserine dehydrogenase (NADH)
   L-homoserine + NAD+ <-> L-Aspartate 4-semialdehyde + H+ + NADH  (cytosol)
   Genes: 742729.5.peg.1420

7. homoserine dehydrogenase (NADPH), EC 1.1.1.3
   L-homoserine + NADP+ <-> L-Aspartate 4-semialdehyde + H+ + NADPH  (cytosol)
   Genes: 742729.5.peg.1420

8. homoserine kinase, EC 2.7.1.39
   ATP + L-homoserine -> ADP + H+ + O-phosphonato-L-homoserine(2-)  (cytosol)
   Genes: 742729.5.peg.1419 or 742729.5.peg.1611

9. Threonine Synthase, EC 4.2.3.1
   H2O + O-phosphonato-L-homoserine(2-) -> phosphate + L-threonine  (cytosol)
   Genes: 742729.5.peg.752

10. Threonine aldolase
   L-threonine -> acetaldehyde + Glycine  (cytosol)
   Genes: 742729.5.peg.628

11. 5-aminolevulinate synthase
   Glycine + H+ + Succinyl-CoA -> 5-Amino-4-oxopentanoate + CO2 + CoA  (cytosol)

12. L-Threonine Deaminase, EC 4.3.1.19
   L-threonine -> 2-Oxobutanoate + Ammonium  (cytosol)
   Genes: 742729.5.peg.1583

13. 3-Phospho-D-glycerateNAD+ 2-oxidoreductase
   3-Phospho-D-glycerate + NAD+ <-> 3-phosphonatooxypyruvate(3-) + H+ + NADH  (cytosol)
   Genes: 742729.5.peg.1217

14. Phosphoserine Transaminase, EC 2.6.1.52
   3-phosphonatooxypyruvate(3-) + L-glutamate(1-) -> 2-Oxoglutarate + O-Phospho-L-serine  (cytosol)
   Genes: 742729.5.peg.463

15. Phosphoserine Phosphatase (L-Serine), EC 3.1.3.3
   H2O + O-Phospho-L-serine -> phosphate + L-serine  (cytosol)
   Genes: 742729.5.peg.649